One subsystem of Microcystis_aeruginosa_PCC_9808_net_KBase_model (jackmeersman/ComputationalBiologyResearch), a genome-scale metabolic model of Microcystis aeruginosa PCC 9808: 27 reactions and 38 genes.
The model file names no subsystems; reactions are grouped by the subsystem or pathway that their identifiers have in BiGG, VMH, KEGG or MetaCyc, so a group may be only a fragment of its pathway.

1. Dodecanoyl acyl carrier protein malonyl CoA C acyltransferasedecarboxylating oxoacyl and enoyl reducing, EC 1.3.1.9, 2.3.1.86
   NADH + 2 H+ + (2E)-Dodecenoyl-[acp] => NAD + Dodecanoyl-ACP  (cytosol_0)
   Genes: kb|g.24955.CDS.1831

2. dodecanoyl acyl carrier protein malonyl acyl carrier protein C acyltransferase decarboxylating, EC 2.3.1.179, 2.3.1.180, 2.3.1.41
   Dodecanoyl-ACP + Malonyl-acyl-carrierprotein- => CO2 + 3-oxotetradecanoyl-acp + ACP  (cytosol_0)
   Genes: ((kb|g.24955.CDS.4781 or kb|g.24955.CDS.3810) and (kb|g.24955.CDS.2774)) or ((kb|g.24955.CDS.260))

3. 3R 3 Hydroxytetradecanoyl acyl carrier protein NADP oxidoreductase, EC 1.1.1.100, 2.3.1.85, 2.3.1.86
   NADP + HMA <=> NADPH + 3-oxotetradecanoyl-acp  (cytosol_0)
   Genes: kb|g.24955.CDS.638 or kb|g.24955.CDS.2466 or kb|g.24955.CDS.2378 or kb|g.24955.CDS.3841 or kb|g.24955.CDS.3850 or kb|g.24955.CDS.2083 or kb|g.24955.CDS.2365

4. Acyl carrier protein acetyltransferase
   CoA + H+ + hexadecanoyl-acp <=> Palmitoyl-CoA + ACP  (cytosol_0)
   Genes: kb|g.24955.CDS.1883 or kb|g.24955.CDS.1437 or kb|g.24955.CDS.2130 or kb|g.24955.CDS.1696 or kb|g.24955.CDS.2903 or kb|g.24955.CDS.2215

5. Malonyl CoA acyl carrier protein S malonyltransferase, EC 2.3.1.39, 2.3.1.85, 2.3.1.86
   H+ + Malonyl-CoA + ACP <=> CoA + Malonyl-acyl-carrierprotein-  (cytosol_0)
   Genes: kb|g.24955.CDS.2130 or kb|g.24955.CDS.1437 or kb|g.24955.CDS.1883 or kb|g.24955.CDS.2215 or kb|g.24955.CDS.2903 or kb|g.24955.CDS.1696

6. butyryl acyl carrier protein malonyl acyl carrier protein C acyltransferase decarboxylating, EC 2.3.1.179, 2.3.1.180, 2.3.1.41
   Butyryl-ACP + Malonyl-acyl-carrierprotein- => CO2 + 3-Oxohexanoyl-[acp] + ACP  (cytosol_0)
   Genes: ((kb|g.24955.CDS.2774) and (kb|g.24955.CDS.3810 or kb|g.24955.CDS.4781)) or ((kb|g.24955.CDS.260))

7. (3R)-3-Hydroxyhexanoyl-[acyl-carrier-protein]:NADP+ oxidoreductase, EC 1.1.1.100, 2.3.1.85, 2.3.1.86
   NADP + D-3-Hydroxyhexanoyl-[acp] <=> NADPH + 3-Oxohexanoyl-[acp]  (cytosol_0)
   Genes: kb|g.24955.CDS.2378 or kb|g.24955.CDS.3841 or kb|g.24955.CDS.3850 or kb|g.24955.CDS.2365 or kb|g.24955.CDS.2083 or kb|g.24955.CDS.2466 or kb|g.24955.CDS.638

8. acetyl-CoA:[acyl-carrier-protein] S-acetyltransferase, EC 2.3.1.179, 2.3.1.180, 2.3.1.38
   Acetyl-CoA + ACP <=> CoA + Acetyl-ACP  (cytosol_0)
   Genes: (kb|g.24955.CDS.4781 or kb|g.24955.CDS.3810) and (kb|g.24955.CDS.2774)

9. Acyl acyl carrier protein malonyl acyl carrier protein C acyltransferase decarboxylating, EC 2.3.1.179, 2.3.1.180, 2.3.1.41
   Malonyl-acyl-carrierprotein- + Acetyl-ACP => CO2 + Acetoacetyl-ACP + ACP  (cytosol_0)
   Genes: ((kb|g.24955.CDS.3810 or kb|g.24955.CDS.4781) and (kb|g.24955.CDS.2774)) or ((kb|g.24955.CDS.260))

10. (3R)-3-Hydroxybutanoyl-[acyl-carrier protein]:NADP+ oxidoreductase, EC 1.1.1.100, 2.3.1.85, 2.3.1.86
   NADP + (R)-3-Hydroxybutanoyl-[acyl-carrier protein] <=> NADPH + Acetoacetyl-ACP  (cytosol_0)
   Genes: kb|g.24955.CDS.2083 or kb|g.24955.CDS.2365 or kb|g.24955.CDS.3841 or kb|g.24955.CDS.2378 or kb|g.24955.CDS.3850 or kb|g.24955.CDS.2466 or kb|g.24955.CDS.638

11. hexanoyl acyl carrier protein malonyl acyl carrier protein C acyltransferase decarboxylating, EC 2.3.1.179, 2.3.1.180, 2.3.1.41
   H+ + Hexanoyl-ACP + Malonyl-acyl-carrierprotein- => CO2 + 3-oxooctanoyl-acp + ACP  (cytosol_0)
   Genes: ((kb|g.24955.CDS.4781 or kb|g.24955.CDS.3810) and (kb|g.24955.CDS.2774)) or ((kb|g.24955.CDS.260))

12. (3R)-3-Hydroxyoctanoyl-[acyl-carrier-protein]:NADP+ oxidoreductase, EC 1.1.1.100, 2.3.1.85, 2.3.1.86
   NADP + (R)-3-Hydroxyoctanoyl-[acyl-carrier protein] <=> NADPH + H+ + 3-oxooctanoyl-acp  (cytosol_0)
   Genes: kb|g.24955.CDS.2378 or kb|g.24955.CDS.3841 or kb|g.24955.CDS.3850 or kb|g.24955.CDS.2083 or kb|g.24955.CDS.2365 or kb|g.24955.CDS.2466 or kb|g.24955.CDS.638

13. Decanoyl acyl carrier protein malonyl acyl carrier protein C acyltransferase decarboxylating, EC 2.3.1.179, 2.3.1.180, 2.3.1.41
   Decanoyl-ACP + Malonyl-acyl-carrierprotein- => CO2 + 3-oxododecanoyl-acp + ACP  (cytosol_0)
   Genes: ((kb|g.24955.CDS.2774) and (kb|g.24955.CDS.4781 or kb|g.24955.CDS.3810)) or ((kb|g.24955.CDS.260))

14. (3R)-3-Hydroxydodecanoyl-[acyl-carrier-protein]:NADP+ oxidoreductase, EC 1.1.1.100, 2.3.1.85, 2.3.1.86
   NADP + D-3-Hydroxydodecanoyl-[acp] <=> NADPH + 3-oxododecanoyl-acp  (cytosol_0)
   Genes: kb|g.24955.CDS.2365 or kb|g.24955.CDS.2083 or kb|g.24955.CDS.3841 or kb|g.24955.CDS.2378 or kb|g.24955.CDS.3850 or kb|g.24955.CDS.2466 or kb|g.24955.CDS.638

15. Tetradecanoyl acyl carrier protein malonyl acyl carrier protein C acyltransferase decarboxylating, EC 2.3.1.179, 2.3.1.180, 2.3.1.41
   Myristoyl-ACP + Malonyl-acyl-carrierprotein- => CO2 + 3-oxohexadecanoyl-acp + ACP  (cytosol_0)
   Genes: ((kb|g.24955.CDS.2774) and (kb|g.24955.CDS.4781 or kb|g.24955.CDS.3810)) or ((kb|g.24955.CDS.260))

16. (3R)-3-Hydroxypalmitoyl-[acyl-carrier-protein]:NADP+ oxidoreductase, EC 1.1.1.100, 2.3.1.85, 2.3.1.86
   NADP + R-3-hydroxypalmitoyl-acyl-carrierprotein- <=> NADPH + 3-oxohexadecanoyl-acp  (cytosol_0)
   Genes: kb|g.24955.CDS.3850 or kb|g.24955.CDS.2378 or kb|g.24955.CDS.3841 or kb|g.24955.CDS.2365 or kb|g.24955.CDS.2083 or kb|g.24955.CDS.638 or kb|g.24955.CDS.2466

17. Octanoyl acyl carrier protein malonyl acyl carrier protein C acyltransferase decarboxylating, EC 2.3.1.179, 2.3.1.180, 2.3.1.41
   Octanoyl-ACP + Malonyl-acyl-carrierprotein- => CO2 + 3-oxodecanoyl-acp + ACP  (cytosol_0)
   Genes: ((kb|g.24955.CDS.2774) and (kb|g.24955.CDS.3810 or kb|g.24955.CDS.4781)) or ((kb|g.24955.CDS.260))

18. (3R)-3-Hydroxydecanoyl-[acyl-carrier-protein]:NADP+ oxidoreductase, EC 1.1.1.100, 2.3.1.85, 2.3.1.86
   NADP + (R)-3-Hydroxydecanoyl-[acyl-carrier protein] <=> NADPH + H+ + 3-oxodecanoyl-acp  (cytosol_0)
   Genes: kb|g.24955.CDS.3850 or kb|g.24955.CDS.3841 or kb|g.24955.CDS.2378 or kb|g.24955.CDS.2365 or kb|g.24955.CDS.2083 or kb|g.24955.CDS.2466 or kb|g.24955.CDS.638

19. Decanoyl acyl carrier protein malonyl CoA C acyltransferasedecarboxylating oxoacyl and enoyl reducing, EC 1.3.1.9, 2.3.1.86
   NADH + 2 H+ + (2E)-Decenoyl-[acp] => NAD + Decanoyl-ACP  (cytosol_0)
   Genes: kb|g.24955.CDS.1831

20. Butyryl acyl carrier protein malonyl CoA C acyltransferasedecarboxylating oxoacyl and enoyl reducing, EC 1.3.1.9, 2.3.1.86
   NADH + 2 H+ + But-2-enoyl-[acyl-carrier protein] => NAD + Butyryl-ACP  (cytosol_0)
   Genes: kb|g.24955.CDS.1831

21. rxn07579, EC 1.3.1.-, 1.3.1.9
   NADH + H+ + (2E)-Octadecenoyl-[acp] <=> NAD + Stearoyl-[acyl-carrier protein]  (cytosol_0)
   Genes: kb|g.24955.CDS.1831

22. Octanoyl acyl carrier protein malonyl CoA C acyltransferasedecarboxylating oxoacyl and enoyl reducing, EC 1.3.1.9, 2.3.1.86
   NADH + H+ + (2E)-Octenoyl-[acp] => NAD + Octanoyl-ACP  (cytosol_0)
   Genes: kb|g.24955.CDS.1831

23. Palmitate:CoA ligase (AMP-forming), EC 6.2.1.3
   ATP + CoA + Palmitate => PPi + AMP + H+ + Palmitoyl-CoA  (cytosol_0)
   Genes: kb|g.24955.CDS.2932 or kb|g.24955.CDS.1020 or kb|g.24955.CDS.422 or kb|g.24955.CDS.5 or kb|g.24955.CDS.1013 or kb|g.24955.CDS.1878 or kb|g.24955.CDS.653 or kb|g.24955.CDS.2907 or kb|g.24955.CDS.2707 or kb|g.24955.CDS.2964 or kb|g.24955.CDS.2190 or kb|g.24955.CDS.1183 or kb|g.24955.CDS.4904 or kb|g.24955.CDS.2849 or kb|g.24955.CDS.2076 or kb|g.24955.CDS.2312 or kb|g.24955.CDS.2188 or kb|g.24955.CDS.309 or kb|g.24955.CDS.2074

24. Acetyl-CoA:carbon-dioxide ligase (ADP-forming), EC 6.4.1.2
   ATP + Acetyl-CoA + H2CO3 <=> ADP + Phosphate + H+ + Malonyl-CoA  (cytosol_0)
   Genes: kb|g.24955.CDS.4050

25. Hexadecanoyl acyl carrier protein malonyl CoA C acyltransferasedecarboxylating oxoacyl and enoyl reducing, EC 1.3.1.9, 2.3.1.86
   NADH + H+ + (2E)-Hexadecenoyl-[acp] => NAD + hexadecanoyl-acp  (cytosol_0)
   Genes: kb|g.24955.CDS.1831

26. Tetradecanoyl acyl carrier protein malonyl CoA C acyltransferasedecarboxylating oxoacyl and enoyl reducing, EC 1.3.1.9, 2.3.1.86
   NADH + 2 H+ + (2E)-Tetradecenoyl-[acp] => NAD + Myristoyl-ACP  (cytosol_0)
   Genes: kb|g.24955.CDS.1831

27. Hexanoyl acyl carrier protein malonyl CoA C acyltransferasedecarboxylating oxoacyl and enoyl reducing, EC 1.3.1.9, 2.3.1.86
   NADH + H+ + (2E)-Hexenoyl-[acp] => NAD + Hexanoyl-ACP  (cytosol_0)
   Genes: kb|g.24955.CDS.1831

Genes: kb|g.24955.CDS.2774, kb|g.24955.CDS.3810, kb|g.24955.CDS.4781, kb|g.24955.CDS.260, kb|g.24955.CDS.1831, kb|g.24955.CDS.1883, kb|g.24955.CDS.1437, kb|g.24955.CDS.2130, kb|g.24955.CDS.1696, kb|g.24955.CDS.2903, kb|g.24955.CDS.2215, kb|g.24955.CDS.3850, kb|g.24955.CDS.2378, kb|g.24955.CDS.3841, kb|g.24955.CDS.2365, kb|g.24955.CDS.2083, kb|g.24955.CDS.638, kb|g.24955.CDS.2466, kb|g.24955.CDS.2932, kb|g.24955.CDS.1020, kb|g.24955.CDS.422, kb|g.24955.CDS.5, kb|g.24955.CDS.1013, kb|g.24955.CDS.1878, kb|g.24955.CDS.653, kb|g.24955.CDS.2907, kb|g.24955.CDS.2707, kb|g.24955.CDS.2964, kb|g.24955.CDS.2190, kb|g.24955.CDS.1183, kb|g.24955.CDS.4904, kb|g.24955.CDS.2849, kb|g.24955.CDS.2076, kb|g.24955.CDS.2312, kb|g.24955.CDS.2188, kb|g.24955.CDS.309, kb|g.24955.CDS.2074, kb|g.24955.CDS.4050

Subsystem: Fatty acid biosynthesis